One subsystem of modelKMX_PH20 (edkerk/pcSecYeastSpecies), a genome-scale metabolic model of an organism or community that the file does not name: 21473 reactions and 269 genes (part 28 of 102).
The model file names no subsystems; reactions are grouped by the subsystem or pathway that their identifiers have in BiGG, VMH, KEGG or MetaCyc, so a group may be only a fragment of its pathway.

- 3 H2O[endoplasmic reticulum] + KLMA_60323_M9_misf_G1 [endoplasmic reticulum] -> 3 D-mannose [endoplasmic reticulum] + KLMA_60323_M9_misf_G2 [endoplasmic reticulum]. KLMA_60323_M9_ER demanosylation_s_ERAD3A_sec_Mns1p_complex, no gene assigned.
- 3 H2O[endoplasmic reticulum] + KLMA_60323_M9_misf_G2 [endoplasmic reticulum] -> 3 D-mannose [endoplasmic reticulum] + KLMA_60323_M9_misf_G3 [endoplasmic reticulum]. KLMA_60323_M9_ERNG_FL_NG_Htm1p_Pdi1P complex ER demanosylation, no gene assigned.
- 170 H2O[endoplasmic reticulum] + 170 ATP [endoplasmic reticulum] + KLMA_60323_M9_misf2 [endoplasmic reticulum] -> 170 H+[endoplasmic reticulum] + 170 phosphate [endoplasmic reticulum] + 170 ADP [endoplasmic reticulum] + KLMA_60323_M9_misfolding_acc [endoplasmic reticulum]. KLMA 60323 M9 cycle accumulation sec acc kar2p complex, no gene assigned.
- 2 H2O[endoplasmic reticulum] + KLMA_60327_G3M9 [endoplasmic reticulum] -> 2 D-glucose[endoplasmic reticulum] + KLMA_60327_G2M9 [endoplasmic reticulum]. KLMA_60327_ERNG_FLI_NG_Cwh41p_complex ER Glycan trimming I, no gene assigned.
- 2 H2O[endoplasmic reticulum] + KLMA_60327_G2M9 [endoplasmic reticulum] -> 2 D-glucose[endoplasmic reticulum] + KLMA_60327_G1M9 [endoplasmic reticulum]. KLMA_60327_ERNG_FLII_NG_Rot2p_complex ER Glycan trimming II, no gene assigned.
- 2 H2O[endoplasmic reticulum] + KLMA_60327_G1M9 [endoplasmic reticulum] -> 2 D-glucose[endoplasmic reticulum] + KLMA_60327_M9 [endoplasmic reticulum]. KLMA_60327_ERNG_FLIII_NG_Rot2p_complex ER Glycan trimming III, no gene assigned.
- 2 H2O[endoplasmic reticulum] + KLMA_60327_M9 [endoplasmic reticulum] -> 2 D-mannose [endoplasmic reticulum] + KLMA_60327_M8 [endoplasmic reticulum]. KLMA_60327_ERNG_FLIV_NG_Mns1p_complex ER demanosylation I, no gene assigned.
- H2O[endoplasmic reticulum] + GTP [endoplasmic reticulum] + KLMA_60327_M8 [endoplasmic reticulum] -> H+[endoplasmic reticulum] + GDP [endoplasmic reticulum] + phosphate [endoplasmic reticulum] + KLMA_60327_M8_COP_coated [endoplasmic reticulum]. KLMA_60327_M8_s_COPII_normal_ERGL1A_sec_Sec12p_Sar1p_Sec23p_Sec24p_Erv29p_Bet1p_Bos1p_complex Pre budding complex forming for soluble proteins, no gene assigned.
- KLMA_60327_M8_COP_coated [endoplasmic reticulum] -> KLMA 60327 M8 COP coated [cytoplasm]. KLMA_60327_M8_COPII_common_ERGLA_Sec12p_Sar1p_Sec23p_Sec24p_Erv29p COPII formation, no gene assigned.
- H2O [cytoplasm] + GTP [cytoplasm] + KLMA 60327 M8 COP coated [cytoplasm] -> H+ [cytoplasm] + phosphate [cytoplasm] + GDP [cytoplasm] + KLMA 60327 M8[Golgi] [Golgi]. KLMA_60327_M8_COPII_common_ERGLA_Ypt1p_Uso1p_bug1p_Bet3p_Bet5p_Trs20p_Trs23p_Trs31p_Trs33p COPII fusion, no gene assigned.
- 17 H2O[endoplasmic reticulum] + 17 ATP [endoplasmic reticulum] + KLMA_60327_M9 [endoplasmic reticulum] -> 17 H+[endoplasmic reticulum] + 17 phosphate [endoplasmic reticulum] + 17 ADP [endoplasmic reticulum] + KLMA_60327_M9_misf [endoplasmic reticulum]. KLMA 60327 M9 ERAD misfold sec Kar2p complex, no gene assigned.
- 6-O-2-O-((2-aminoethyl)phosphoryl)-alpha-D-mannosyl-(1-2)-{alpha-D-mannosyl-2-O-((2-aminoethyl)phosphoryl)-(1-2)-alpha-D-mannosyl-(1-6)-2-O-((2-aminoethyl)phosphoryl)-alpha-D-mannosyl-(1-4)-alpha-D-glucosaminyl}-O-acyl-1-phosphatidyl-1D-myo-inositol [endoplasmic reticulum] + KLMA_40003 [endoplasmic reticulum] -> H2O[endoplasmic reticulum] + KLMA_40003_GPI_G1 [endoplasmic reticulum]. KLMA_40003_GPI_the luminal part of the protein is attached to a GPI anchor via a phosphoethanolaminethe luminal part of the protein is attached to a GPI anchor via a phosphoethanolamine_GPIR_complex, no gene assigned.
- KLMA_40003_GPI_G1 [endoplasmic reticulum] -> palmitate [endoplasmic reticulum membrane] + KLMA_40003_GPI_G2 [endoplasmic reticulum]. KLMA_40003_GPI_removes the acyl chain from the inositol_Bst1p, no gene assigned.
- 2 H2O[endoplasmic reticulum] + KLMA_60327_M9_misf_G1 [endoplasmic reticulum] -> 2 D-mannose [endoplasmic reticulum] + KLMA_60327_M9_misf_G2 [endoplasmic reticulum]. KLMA_60327_M9_ER demanosylation_s_ERAD3A_sec_Mns1p_complex, no gene assigned.
- 2 H2O[endoplasmic reticulum] + KLMA_60327_M9_misf_G2 [endoplasmic reticulum] -> 2 D-mannose [endoplasmic reticulum] + KLMA_60327_M9_misf_G3 [endoplasmic reticulum]. KLMA_60327_M9_ERNG_FL_NG_Htm1p_Pdi1P complex ER demanosylation, no gene assigned.
- 170 H2O[endoplasmic reticulum] + 170 ATP [endoplasmic reticulum] + KLMA_60327_M9_misf2 [endoplasmic reticulum] -> 170 H+[endoplasmic reticulum] + 170 phosphate [endoplasmic reticulum] + 170 ADP [endoplasmic reticulum] + KLMA_60327_M9_misfolding_acc [endoplasmic reticulum]. KLMA 60327 M9 cycle accumulation sec acc kar2p complex, no gene assigned.
- 9 H2O[endoplasmic reticulum] + 9 ATP [endoplasmic reticulum] + KLMA_60338 [endoplasmic reticulum] -> 9 H+[endoplasmic reticulum] + 9 phosphate [endoplasmic reticulum] + 9 ADP [endoplasmic reticulum] + KLMA_60338_misf [endoplasmic reticulum]. KLMA 60338 ERAD misfold sec Kar2p complex, no gene assigned.
- 90 H2O[endoplasmic reticulum] + 90 ATP [endoplasmic reticulum] + KLMA_60338_misf2 [endoplasmic reticulum] -> 90 H+[endoplasmic reticulum] + 90 phosphate [endoplasmic reticulum] + 90 ADP [endoplasmic reticulum] + KLMA_60338_misfolding_acc [endoplasmic reticulum]. KLMA 60338 cycle accumulation sec acc kar2p complex, no gene assigned.
- H2O[endoplasmic reticulum] + GTP [endoplasmic reticulum] + KLMA_60338 [endoplasmic reticulum] -> H+[endoplasmic reticulum] + GDP [endoplasmic reticulum] + phosphate [endoplasmic reticulum] + KLMA_60338_COP_coated [endoplasmic reticulum]. KLMA_60338_COPII_TransM_ERGL1B_sec_Sec12p_Sar1p_Sec23p_Sec24p_Bet1p_Bos1p_complex Pre budding complex forming for soluble proteins, no gene assigned.
- KLMA_60338_COP_coated [endoplasmic reticulum] -> KLMA 60338 COP coated [cytoplasm]. KLMA_60338_COPII_common_ERGLA_Sec12p_Sar1p_Sec23p_Sec24p_Erv29p COPII formation, no gene assigned.
- H2O [cytoplasm] + GTP [cytoplasm] + KLMA 60338 COP coated [cytoplasm] -> H+ [cytoplasm] + phosphate [cytoplasm] + GDP [cytoplasm] + KLMA_60338[Golgi] [Golgi]. KLMA_60338_COPII_common_ERGLA_Ypt1p_Uso1p_bug1p_Bet3p_Bet5p_Trs20p_Trs23p_Trs31p_Trs33p COPII fusion, no gene assigned.
- 3 H2O[endoplasmic reticulum] + KLMA_60361_G3M9 [endoplasmic reticulum] -> 3 D-glucose[endoplasmic reticulum] + KLMA_60361_G2M9 [endoplasmic reticulum]. KLMA_60361_ERNG_FLI_NG_Cwh41p_complex ER Glycan trimming I, no gene assigned.
- 3 H2O[endoplasmic reticulum] + KLMA_60361_G2M9 [endoplasmic reticulum] -> 3 D-glucose[endoplasmic reticulum] + KLMA_60361_G1M9 [endoplasmic reticulum]. KLMA_60361_ERNG_FLII_NG_Rot2p_complex ER Glycan trimming II, no gene assigned.
- 3 H2O[endoplasmic reticulum] + KLMA_60361_G1M9 [endoplasmic reticulum] -> 3 D-glucose[endoplasmic reticulum] + KLMA_60361_M9 [endoplasmic reticulum]. KLMA_60361_ERNG_FLIII_NG_Rot2p_complex ER Glycan trimming III, no gene assigned.
- 3 H2O[endoplasmic reticulum] + KLMA_60361_M9 [endoplasmic reticulum] -> 3 D-mannose [endoplasmic reticulum] + KLMA_60361_M8 [endoplasmic reticulum]. KLMA_60361_ERNG_FLIV_NG_Mns1p_complex ER demanosylation I, no gene assigned.
- H2O[endoplasmic reticulum] + GTP [endoplasmic reticulum] + KLMA_60361_M8 [endoplasmic reticulum] -> H+[endoplasmic reticulum] + GDP [endoplasmic reticulum] + phosphate [endoplasmic reticulum] + KLMA_60361_M8_COP_coated [endoplasmic reticulum]. KLMA_60361_M8_COPII_TransM_ERGL1B_sec_Sec12p_Sar1p_Sec23p_Sec24p_Bet1p_Bos1p_complex Pre budding complex forming for soluble proteins, no gene assigned.
- KLMA_60361_M8_COP_coated [endoplasmic reticulum] -> KLMA 60361 M8 COP coated [cytoplasm]. KLMA_60361_M8_COPII_common_ERGLA_Sec12p_Sar1p_Sec23p_Sec24p_Erv29p COPII formation, no gene assigned.
- H2O [cytoplasm] + GTP [cytoplasm] + KLMA 60361 M8 COP coated [cytoplasm] -> H+ [cytoplasm] + phosphate [cytoplasm] + GDP [cytoplasm] + KLMA 60361 M8[Golgi] [Golgi]. KLMA_60361_M8_COPII_common_ERGLA_Ypt1p_Uso1p_bug1p_Bet3p_Bet5p_Trs20p_Trs23p_Trs31p_Trs33p COPII fusion, no gene assigned.
- 15 H2O[endoplasmic reticulum] + 15 ATP [endoplasmic reticulum] + KLMA_60361_M9 [endoplasmic reticulum] -> 15 H+[endoplasmic reticulum] + 15 phosphate [endoplasmic reticulum] + 15 ADP [endoplasmic reticulum] + KLMA_60361_M9_misf [endoplasmic reticulum]. KLMA 60361 M9 ERAD misfold sec Kar2p complex, no gene assigned.
- 3 H2O[endoplasmic reticulum] + KLMA_60361_M9_misf_G1 [endoplasmic reticulum] -> 3 D-mannose [endoplasmic reticulum] + KLMA_60361_M9_misf_G2 [endoplasmic reticulum]. KLMA_60361_M9_ER demanosylation_s_ERAD3A_sec_Mns1p_complex, no gene assigned.
- 3 H2O[endoplasmic reticulum] + KLMA_60361_M9_misf_G2 [endoplasmic reticulum] -> 3 D-mannose [endoplasmic reticulum] + KLMA_60361_M9_misf_G3 [endoplasmic reticulum]. KLMA_60361_M9_ERNG_FL_NG_Htm1p_Pdi1P complex ER demanosylation, no gene assigned.
- 150 H2O[endoplasmic reticulum] + 150 ATP [endoplasmic reticulum] + KLMA_60361_M9_misf2 [endoplasmic reticulum] -> 150 H+[endoplasmic reticulum] + 150 phosphate [endoplasmic reticulum] + 150 ADP [endoplasmic reticulum] + KLMA_60361_M9_misfolding_acc [endoplasmic reticulum]. KLMA 60361 M9 cycle accumulation sec acc kar2p complex, no gene assigned.
- 3 H2O[endoplasmic reticulum] + 3 ATP [endoplasmic reticulum] + KLMA_60370 [endoplasmic reticulum] -> 3 H+[endoplasmic reticulum] + 3 phosphate [endoplasmic reticulum] + 3 ADP [endoplasmic reticulum] + KLMA_60370_misf [endoplasmic reticulum]. KLMA 60370 ERAD misfold sec Kar2p complex, no gene assigned.
- 30 H2O[endoplasmic reticulum] + 30 ATP [endoplasmic reticulum] + KLMA_60370_misf2 [endoplasmic reticulum] -> 30 H+[endoplasmic reticulum] + 30 phosphate [endoplasmic reticulum] + 30 ADP [endoplasmic reticulum] + KLMA_60370_misfolding_acc [endoplasmic reticulum]. KLMA 60370 cycle accumulation sec acc kar2p complex, no gene assigned.
- H2O[endoplasmic reticulum] + GTP [endoplasmic reticulum] + KLMA_60370 [endoplasmic reticulum] -> H+[endoplasmic reticulum] + GDP [endoplasmic reticulum] + phosphate [endoplasmic reticulum] + KLMA_60370_COP_coated [endoplasmic reticulum]. KLMA_60370_COPII_TransM_ERGL1B_sec_Sec12p_Sar1p_Sec23p_Sec24p_Bet1p_Bos1p_complex Pre budding complex forming for soluble proteins, no gene assigned.
- KLMA_60370_COP_coated [endoplasmic reticulum] -> KLMA 60370 COP coated [cytoplasm]. KLMA_60370_COPII_common_ERGLA_Sec12p_Sar1p_Sec23p_Sec24p_Erv29p COPII formation, no gene assigned.
- H2O [cytoplasm] + GTP [cytoplasm] + KLMA 60370 COP coated [cytoplasm] -> H+ [cytoplasm] + phosphate [cytoplasm] + GDP [cytoplasm] + KLMA_60370[Golgi] [Golgi]. KLMA_60370_COPII_common_ERGLA_Ypt1p_Uso1p_bug1p_Bet3p_Bet5p_Trs20p_Trs23p_Trs31p_Trs33p COPII fusion, no gene assigned.
- 13 H2O[endoplasmic reticulum] + 13 ATP [endoplasmic reticulum] + KLMA_60414 [endoplasmic reticulum] -> 13 H+[endoplasmic reticulum] + 13 phosphate [endoplasmic reticulum] + 13 ADP [endoplasmic reticulum] + KLMA_60414_misf [endoplasmic reticulum]. KLMA 60414 ERAD misfold sec Kar2p complex, no gene assigned.
- 130 H2O[endoplasmic reticulum] + 130 ATP [endoplasmic reticulum] + KLMA_60414_misf2 [endoplasmic reticulum] -> 130 H+[endoplasmic reticulum] + 130 phosphate [endoplasmic reticulum] + 130 ADP [endoplasmic reticulum] + KLMA_60414_misfolding_acc [endoplasmic reticulum]. KLMA 60414 cycle accumulation sec acc kar2p complex, no gene assigned.
- H2O[endoplasmic reticulum] + GTP [endoplasmic reticulum] + KLMA_60414 [endoplasmic reticulum] -> H+[endoplasmic reticulum] + GDP [endoplasmic reticulum] + phosphate [endoplasmic reticulum] + KLMA_60414_COP_coated [endoplasmic reticulum]. KLMA_60414_COPII_TransM_ERGL1B_sec_Sec12p_Sar1p_Sec23p_Sec24p_Bet1p_Bos1p_complex Pre budding complex forming for soluble proteins, no gene assigned.
- KLMA_60414_COP_coated [endoplasmic reticulum] -> KLMA 60414 COP coated [cytoplasm]. KLMA_60414_COPII_common_ERGLA_Sec12p_Sar1p_Sec23p_Sec24p_Erv29p COPII formation, no gene assigned.
- H2O [cytoplasm] + GTP [cytoplasm] + KLMA 60414 COP coated [cytoplasm] -> H+ [cytoplasm] + phosphate [cytoplasm] + GDP [cytoplasm] + KLMA_60414[Golgi] [Golgi]. KLMA_60414_COPII_common_ERGLA_Ypt1p_Uso1p_bug1p_Bet3p_Bet5p_Trs20p_Trs23p_Trs31p_Trs33p COPII fusion, no gene assigned.
- H2O[endoplasmic reticulum] + KLMA_60417_G3M9 [endoplasmic reticulum] -> D-glucose[endoplasmic reticulum] + KLMA_60417_G2M9 [endoplasmic reticulum]. KLMA_60417_ERNG_FLI_NG_Cwh41p_complex ER Glycan trimming I, no gene assigned.
- H2O[endoplasmic reticulum] + KLMA_60417_G2M9 [endoplasmic reticulum] -> D-glucose[endoplasmic reticulum] + KLMA_60417_G1M9 [endoplasmic reticulum]. KLMA_60417_ERNG_FLII_NG_Rot2p_complex ER Glycan trimming II, no gene assigned.
- H2O[endoplasmic reticulum] + KLMA_60417_G1M9 [endoplasmic reticulum] -> D-glucose[endoplasmic reticulum] + KLMA_60417_M9 [endoplasmic reticulum]. KLMA_60417_ERNG_FLIII_NG_Rot2p_complex ER Glycan trimming III, no gene assigned.
- H2O[endoplasmic reticulum] + KLMA_60417_M9 [endoplasmic reticulum] -> D-mannose [endoplasmic reticulum] + KLMA_60417_M8 [endoplasmic reticulum]. KLMA_60417_ERNG_FLIV_NG_Mns1p_complex ER demanosylation I, no gene assigned.
- H2O[endoplasmic reticulum] + GTP [endoplasmic reticulum] + KLMA_60417_M8 [endoplasmic reticulum] -> H+[endoplasmic reticulum] + GDP [endoplasmic reticulum] + phosphate [endoplasmic reticulum] + KLMA_60417_M8_COP_coated [endoplasmic reticulum]. KLMA_60417_M8_s_COPII_normal_ERGL1A_sec_Sec12p_Sar1p_Sec23p_Sec24p_Erv29p_Bet1p_Bos1p_complex Pre budding complex forming for soluble proteins, no gene assigned.
- KLMA_60417_M8_COP_coated [endoplasmic reticulum] -> KLMA 60417 M8 COP coated [cytoplasm]. KLMA_60417_M8_COPII_common_ERGLA_Sec12p_Sar1p_Sec23p_Sec24p_Erv29p COPII formation, no gene assigned.
- H2O [cytoplasm] + GTP [cytoplasm] + KLMA 60417 M8 COP coated [cytoplasm] -> H+ [cytoplasm] + phosphate [cytoplasm] + GDP [cytoplasm] + KLMA 60417 M8[Golgi] [Golgi]. KLMA_60417_M8_COPII_common_ERGLA_Ypt1p_Uso1p_bug1p_Bet3p_Bet5p_Trs20p_Trs23p_Trs31p_Trs33p COPII fusion, no gene assigned.
- 13 H2O[endoplasmic reticulum] + 13 ATP [endoplasmic reticulum] + KLMA_60417_M9 [endoplasmic reticulum] -> 13 H+[endoplasmic reticulum] + 13 phosphate [endoplasmic reticulum] + 13 ADP [endoplasmic reticulum] + KLMA_60417_M9_misf [endoplasmic reticulum]. KLMA 60417 M9 ERAD misfold sec Kar2p complex, no gene assigned.
- H2O[endoplasmic reticulum] + KLMA_60417_M9_misf_G1 [endoplasmic reticulum] -> D-mannose [endoplasmic reticulum] + KLMA_60417_M9_misf_G2 [endoplasmic reticulum]. KLMA_60417_M9_ER demanosylation_s_ERAD3A_sec_Mns1p_complex, no gene assigned.
- H2O[endoplasmic reticulum] + KLMA_60417_M9_misf_G2 [endoplasmic reticulum] -> D-mannose [endoplasmic reticulum] + KLMA_60417_M9_misf_G3 [endoplasmic reticulum]. KLMA_60417_M9_ERNG_FL_NG_Htm1p_Pdi1P complex ER demanosylation, no gene assigned.
- 130 H2O[endoplasmic reticulum] + 130 ATP [endoplasmic reticulum] + KLMA_60417_M9_misf2 [endoplasmic reticulum] -> 130 H+[endoplasmic reticulum] + 130 phosphate [endoplasmic reticulum] + 130 ADP [endoplasmic reticulum] + KLMA_60417_M9_misfolding_acc [endoplasmic reticulum]. KLMA 60417 M9 cycle accumulation sec acc kar2p complex, no gene assigned.
- H2O[endoplasmic reticulum] + KLMA_60419_GPI_G2 [endoplasmic reticulum] -> oleate [endoplasmic reticulum] + KLMA_60419_GPI_G3 [endoplasmic reticulum]. KLMA_60419_GPI_removal of the unsaturated acyl chain at the sn-2 position of diacylglycerol to form lyso-GPI_Per1p, no gene assigned.
- 9 H2O[endoplasmic reticulum] + KLMA_60419_GPI_G6_OG_M1_M9_misf_G1 [endoplasmic reticulum] -> 9 D-mannose [endoplasmic reticulum] + KLMA_60419_GPI_G6_OG_M1_M9_misf_G2 [endoplasmic reticulum]. KLMA_60419_GPI_G6_OG_M1_M9_ER demanosylation_s_ERAD3A_sec_Mns1p_complex, no gene assigned.
- 9 H2O[endoplasmic reticulum] + KLMA_60419_GPI_G6_OG_M1_M9_misf_G2 [endoplasmic reticulum] -> 9 D-mannose [endoplasmic reticulum] + KLMA_60419_GPI_G6_OG_M1_M9_misf_G3 [endoplasmic reticulum]. KLMA_60419_GPI_G6_OG_M1_M9_ERNG_FL_NG_Htm1p_Pdi1P complex ER demanosylation, no gene assigned.
- H2O[endoplasmic reticulum] + KLMA_60419_GPI_G6_OG_M1_M9_misf_G3 [endoplasmic reticulum] -> 6-O-2-O-alpha-D-mannosyl-(1-2)-{alpha-D-mannosyl-2-O-((2-aminoethyl)phosphoryl)-(1-2)-alpha-D-mannosyl-(1-6)-2-O-((2-aminoethyl)phosphoryl)-alpha-D-mannosyl-(1-4)-alpha-D-glucosaminyl}-O-inositol-P-ceramide C (C26) [endoplasmic reticulum] + KLMA_60419_GPI_G6_OG_M1_M9_misf_G4 [endoplasmic reticulum]. KLMA 60419 GPI G6 OG M1 M9 GPImisfoldII, no gene assigned.
- 130 H2O[endoplasmic reticulum] + 130 ATP [endoplasmic reticulum] + KLMA_60419_GPI_G6_OG_M1_M9_misf2 [endoplasmic reticulum] -> 130 H+[endoplasmic reticulum] + 130 phosphate [endoplasmic reticulum] + 130 ADP [endoplasmic reticulum] + KLMA_60419_GPI_G6_OG_M1_M9_misfolding_acc [endoplasmic reticulum]. KLMA 60419 GPI G6 OG M1 M9 cycle accumulation sec acc kar2p complex, no gene assigned.
- 12.325 H2O[endoplasmic reticulum] + 12.325 ATP [endoplasmic reticulum] + KLMA_60420 [endoplasmic reticulum] -> 12.325 H+[endoplasmic reticulum] + 12.325 phosphate [endoplasmic reticulum] + 12.325 ADP [endoplasmic reticulum] + KLMA_60420_Kar2ATPcplx [endoplasmic reticulum]. KLMA_60420_DSB_PDI_BIP_NEFS_complex Formation of folding complex with Kar2ATP and disulfide bond formation, no gene assigned.
- 12 H2O[endoplasmic reticulum] + 12 ATP [endoplasmic reticulum] + KLMA_60420_DSB [endoplasmic reticulum] -> 12 H+[endoplasmic reticulum] + 12 phosphate [endoplasmic reticulum] + 12 ADP [endoplasmic reticulum] + KLMA_60420_DSB_misf [endoplasmic reticulum]. KLMA 60420 DSB ERAD misfold sec Kar2p complex, no gene assigned.
- H2O[endoplasmic reticulum] + GTP [endoplasmic reticulum] + KLMA_60420_DSB [endoplasmic reticulum] -> H+[endoplasmic reticulum] + GDP [endoplasmic reticulum] + phosphate [endoplasmic reticulum] + KLMA_60420_DSB_COP_coated [endoplasmic reticulum]. KLMA_60420_DSB_s_COPII_normal_ERGL1A_sec_Sec12p_Sar1p_Sec23p_Sec24p_Erv29p_Bet1p_Bos1p_complex Pre budding complex forming for soluble proteins, no gene assigned.
- KLMA_60420_DSB_COP_coated [endoplasmic reticulum] -> KLMA 60420 DSB COP coated [cytoplasm]. KLMA_60420_DSB_COPII_common_ERGLA_Sec12p_Sar1p_Sec23p_Sec24p_Erv29p COPII formation, no gene assigned.
- H2O [cytoplasm] + GTP [cytoplasm] + KLMA 60420 DSB COP coated [cytoplasm] -> H+ [cytoplasm] + phosphate [cytoplasm] + GDP [cytoplasm] + KLMA 60420 DSB[Golgi] [Golgi]. KLMA_60420_DSB_COPII_common_ERGLA_Ypt1p_Uso1p_bug1p_Bet3p_Bet5p_Trs20p_Trs23p_Trs31p_Trs33p COPII fusion, no gene assigned.
- 3 H2O[endoplasmic reticulum] + KLMA_60426_G3M9 [endoplasmic reticulum] -> 3 D-glucose[endoplasmic reticulum] + KLMA_60426_G2M9 [endoplasmic reticulum]. KLMA_60426_ERNG_FLI_NG_Cwh41p_complex ER Glycan trimming I, no gene assigned.
- 3 H2O[endoplasmic reticulum] + KLMA_60426_G2M9 [endoplasmic reticulum] -> 3 D-glucose[endoplasmic reticulum] + KLMA_60426_G1M9 [endoplasmic reticulum]. KLMA_60426_ERNG_FLII_NG_Rot2p_complex ER Glycan trimming II, no gene assigned.
- 3 H2O[endoplasmic reticulum] + KLMA_60426_G1M9 [endoplasmic reticulum] -> 3 D-glucose[endoplasmic reticulum] + KLMA_60426_M9 [endoplasmic reticulum]. KLMA_60426_ERNG_FLIII_NG_Rot2p_complex ER Glycan trimming III, no gene assigned.
- 3 H2O[endoplasmic reticulum] + KLMA_60426_M9 [endoplasmic reticulum] -> 3 D-mannose [endoplasmic reticulum] + KLMA_60426_M8 [endoplasmic reticulum]. KLMA_60426_ERNG_FLIV_NG_Mns1p_complex ER demanosylation I, no gene assigned.
- H2O[endoplasmic reticulum] + GTP [endoplasmic reticulum] + KLMA_60426_M8 [endoplasmic reticulum] -> H+[endoplasmic reticulum] + GDP [endoplasmic reticulum] + phosphate [endoplasmic reticulum] + KLMA_60426_M8_COP_coated [endoplasmic reticulum]. KLMA_60426_M8_COPII_TransM_ERGL1B_sec_Sec12p_Sar1p_Sec23p_Sec24p_Bet1p_Bos1p_complex Pre budding complex forming for soluble proteins, no gene assigned.
- KLMA_60426_M8_COP_coated [endoplasmic reticulum] -> KLMA 60426 M8 COP coated [cytoplasm]. KLMA_60426_M8_COPII_common_ERGLA_Sec12p_Sar1p_Sec23p_Sec24p_Erv29p COPII formation, no gene assigned.
- H2O [cytoplasm] + GTP [cytoplasm] + KLMA 60426 M8 COP coated [cytoplasm] -> H+ [cytoplasm] + phosphate [cytoplasm] + GDP [cytoplasm] + KLMA 60426 M8[Golgi] [Golgi]. KLMA_60426_M8_COPII_common_ERGLA_Ypt1p_Uso1p_bug1p_Bet3p_Bet5p_Trs20p_Trs23p_Trs31p_Trs33p COPII fusion, no gene assigned.
- 10 H2O[endoplasmic reticulum] + 10 ATP [endoplasmic reticulum] + KLMA_60426_M9 [endoplasmic reticulum] -> 10 H+[endoplasmic reticulum] + 10 phosphate [endoplasmic reticulum] + 10 ADP [endoplasmic reticulum] + KLMA_60426_M9_misf [endoplasmic reticulum]. KLMA 60426 M9 ERAD misfold sec Kar2p complex, no gene assigned.
- 3 H2O[endoplasmic reticulum] + KLMA_60426_M9_misf_G1 [endoplasmic reticulum] -> 3 D-mannose [endoplasmic reticulum] + KLMA_60426_M9_misf_G2 [endoplasmic reticulum]. KLMA_60426_M9_ER demanosylation_s_ERAD3A_sec_Mns1p_complex, no gene assigned.
- 3 H2O[endoplasmic reticulum] + KLMA_60426_M9_misf_G2 [endoplasmic reticulum] -> 3 D-mannose [endoplasmic reticulum] + KLMA_60426_M9_misf_G3 [endoplasmic reticulum]. KLMA_60426_M9_ERNG_FL_NG_Htm1p_Pdi1P complex ER demanosylation, no gene assigned.
- 100 H2O[endoplasmic reticulum] + 100 ATP [endoplasmic reticulum] + KLMA_60426_M9_misf2 [endoplasmic reticulum] -> 100 H+[endoplasmic reticulum] + 100 phosphate [endoplasmic reticulum] + 100 ADP [endoplasmic reticulum] + KLMA_60426_M9_misfolding_acc [endoplasmic reticulum]. KLMA 60426 M9 cycle accumulation sec acc kar2p complex, no gene assigned.
- 6 H2O[endoplasmic reticulum] + KLMA_60455_OG_M1_G3M9 [endoplasmic reticulum] -> 6 D-glucose[endoplasmic reticulum] + KLMA_60455_OG_M1_G2M9 [endoplasmic reticulum]. KLMA_60455_OG_M1_ERNG_FLI_NG_Cwh41p_complex ER Glycan trimming I, no gene assigned.
- 6 H2O[endoplasmic reticulum] + KLMA_60455_OG_M1_G2M9 [endoplasmic reticulum] -> 6 D-glucose[endoplasmic reticulum] + KLMA_60455_OG_M1_G1M9 [endoplasmic reticulum]. KLMA_60455_OG_M1_ERNG_FLII_NG_Rot2p_complex ER Glycan trimming II, no gene assigned.
- 6 H2O[endoplasmic reticulum] + KLMA_60455_OG_M1_G1M9 [endoplasmic reticulum] -> 6 D-glucose[endoplasmic reticulum] + KLMA_60455_OG_M1_M9 [endoplasmic reticulum]. KLMA_60455_OG_M1_ERNG_FLIII_NG_Rot2p_complex ER Glycan trimming III, no gene assigned.
- 6 H2O[endoplasmic reticulum] + KLMA_60455_OG_M1_M9 [endoplasmic reticulum] -> 6 D-mannose [endoplasmic reticulum] + KLMA_60455_OG_M1_M8 [endoplasmic reticulum]. KLMA_60455_OG_M1_ERNG_FLIV_NG_Mns1p_complex ER demanosylation I, no gene assigned.
- H2O[endoplasmic reticulum] + GTP [endoplasmic reticulum] + KLMA_60455_OG_M1_M8 [endoplasmic reticulum] -> H+[endoplasmic reticulum] + GDP [endoplasmic reticulum] + phosphate [endoplasmic reticulum] + KLMA_60455_OG_M1_M8_COP_coated [endoplasmic reticulum]. KLMA_60455_OG_M1_M8_COPII_TransM_ERGL1B_sec_Sec12p_Sar1p_Sec23p_Sec24p_Bet1p_Bos1p_complex Pre budding complex forming for soluble proteins, no gene assigned.
- KLMA_60455_OG_M1_M8_COP_coated [endoplasmic reticulum] -> KLMA 60455 OG M1 M8 COP coated [cytoplasm]. KLMA_60455_OG_M1_M8_COPII_common_ERGLA_Sec12p_Sar1p_Sec23p_Sec24p_Erv29p COPII formation, no gene assigned.
- H2O [cytoplasm] + GTP [cytoplasm] + KLMA 60455 OG M1 M8 COP coated [cytoplasm] -> H+ [cytoplasm] + phosphate [cytoplasm] + GDP [cytoplasm] + KLMA 60455 OG M1 M8[Golgi] [Golgi]. KLMA_60455_OG_M1_M8_COPII_common_ERGLA_Ypt1p_Uso1p_bug1p_Bet3p_Bet5p_Trs20p_Trs23p_Trs31p_Trs33p COPII fusion, no gene assigned.
- 16 H2O[endoplasmic reticulum] + 16 ATP [endoplasmic reticulum] + KLMA_60455_OG_M1_M9 [endoplasmic reticulum] -> 16 H+[endoplasmic reticulum] + 16 phosphate [endoplasmic reticulum] + 16 ADP [endoplasmic reticulum] + KLMA_60455_OG_M1_M9_misf [endoplasmic reticulum]. KLMA 60455 OG M1 M9 ERAD misfold sec Kar2p complex, no gene assigned.
- 6-O-2-O-((2-aminoethyl)phosphoryl)-alpha-D-mannosyl-(1-2)-{alpha-D-mannosyl-2-O-((2-aminoethyl)phosphoryl)-(1-2)-alpha-D-mannosyl-(1-6)-2-O-((2-aminoethyl)phosphoryl)-alpha-D-mannosyl-(1-4)-alpha-D-glucosaminyl}-O-acyl-1-phosphatidyl-1D-myo-inositol [endoplasmic reticulum] + KLMA_40070 [endoplasmic reticulum] -> H2O[endoplasmic reticulum] + KLMA_40070_GPI_G1 [endoplasmic reticulum]. KLMA_40070_GPI_the luminal part of the protein is attached to a GPI anchor via a phosphoethanolaminethe luminal part of the protein is attached to a GPI anchor via a phosphoethanolamine_GPIR_complex, no gene assigned.
- KLMA_40070_GPI_G1 [endoplasmic reticulum] -> palmitate [endoplasmic reticulum membrane] + KLMA_40070_GPI_G2 [endoplasmic reticulum]. KLMA_40070_GPI_removes the acyl chain from the inositol_Bst1p, no gene assigned.
- 6 H2O[endoplasmic reticulum] + KLMA_60455_OG_M1_M9_misf_G1 [endoplasmic reticulum] -> 6 D-mannose [endoplasmic reticulum] + KLMA_60455_OG_M1_M9_misf_G2 [endoplasmic reticulum]. KLMA_60455_OG_M1_M9_ER demanosylation_s_ERAD3A_sec_Mns1p_complex, no gene assigned.
- 6 H2O[endoplasmic reticulum] + KLMA_60455_OG_M1_M9_misf_G2 [endoplasmic reticulum] -> 6 D-mannose [endoplasmic reticulum] + KLMA_60455_OG_M1_M9_misf_G3 [endoplasmic reticulum]. KLMA_60455_OG_M1_M9_ERNG_FL_NG_Htm1p_Pdi1P complex ER demanosylation, no gene assigned.
- 160 H2O[endoplasmic reticulum] + 160 ATP [endoplasmic reticulum] + KLMA_60455_OG_M1_M9_misf2 [endoplasmic reticulum] -> 160 H+[endoplasmic reticulum] + 160 phosphate [endoplasmic reticulum] + 160 ADP [endoplasmic reticulum] + KLMA_60455_OG_M1_M9_misfolding_acc [endoplasmic reticulum]. KLMA 60455 OG M1 M9 cycle accumulation sec acc kar2p complex, no gene assigned.
- 6 H2O[endoplasmic reticulum] + 6 ATP [endoplasmic reticulum] + KLMA_60457 [endoplasmic reticulum] -> 6 H+[endoplasmic reticulum] + 6 phosphate [endoplasmic reticulum] + 6 ADP [endoplasmic reticulum] + KLMA_60457_misf [endoplasmic reticulum]. KLMA 60457 ERAD misfold sec Kar2p complex, no gene assigned.
- 60 H2O[endoplasmic reticulum] + 60 ATP [endoplasmic reticulum] + KLMA_60457_misf2 [endoplasmic reticulum] -> 60 H+[endoplasmic reticulum] + 60 phosphate [endoplasmic reticulum] + 60 ADP [endoplasmic reticulum] + KLMA_60457_misfolding_acc [endoplasmic reticulum]. KLMA 60457 cycle accumulation sec acc kar2p complex, no gene assigned.
- H2O[endoplasmic reticulum] + GTP [endoplasmic reticulum] + KLMA_60457 [endoplasmic reticulum] -> H+[endoplasmic reticulum] + GDP [endoplasmic reticulum] + phosphate [endoplasmic reticulum] + KLMA_60457_COP_coated [endoplasmic reticulum]. KLMA_60457_s_COPII_normal_ERGL1A_sec_Sec12p_Sar1p_Sec23p_Sec24p_Erv29p_Bet1p_Bos1p_complex Pre budding complex forming for soluble proteins, no gene assigned.
- KLMA_60457_COP_coated [endoplasmic reticulum] -> KLMA 60457 COP coated [cytoplasm]. KLMA_60457_COPII_common_ERGLA_Sec12p_Sar1p_Sec23p_Sec24p_Erv29p COPII formation, no gene assigned.
- H2O [cytoplasm] + GTP [cytoplasm] + KLMA 60457 COP coated [cytoplasm] -> H+ [cytoplasm] + phosphate [cytoplasm] + GDP [cytoplasm] + KLMA_60457[Golgi] [Golgi]. KLMA_60457_COPII_common_ERGLA_Ypt1p_Uso1p_bug1p_Bet3p_Bet5p_Trs20p_Trs23p_Trs31p_Trs33p COPII fusion, no gene assigned.
- 21 H2O[endoplasmic reticulum] + 21 ATP [endoplasmic reticulum] + KLMA_60465 [endoplasmic reticulum] -> 21 H+[endoplasmic reticulum] + 21 phosphate [endoplasmic reticulum] + 21 ADP [endoplasmic reticulum] + KLMA_60465_misf [endoplasmic reticulum]. KLMA 60465 ERAD misfold sec Kar2p complex, no gene assigned.
- 210 H2O[endoplasmic reticulum] + 210 ATP [endoplasmic reticulum] + KLMA_60465_misf2 [endoplasmic reticulum] -> 210 H+[endoplasmic reticulum] + 210 phosphate [endoplasmic reticulum] + 210 ADP [endoplasmic reticulum] + KLMA_60465_misfolding_acc [endoplasmic reticulum]. KLMA 60465 cycle accumulation sec acc kar2p complex, no gene assigned.
- H2O[endoplasmic reticulum] + GTP [endoplasmic reticulum] + KLMA_60465 [endoplasmic reticulum] -> H+[endoplasmic reticulum] + GDP [endoplasmic reticulum] + phosphate [endoplasmic reticulum] + KLMA_60465_COP_coated [endoplasmic reticulum]. KLMA_60465_COPII_TransM_ERGL1B_sec_Sec12p_Sar1p_Sec23p_Sec24p_Bet1p_Bos1p_complex Pre budding complex forming for soluble proteins, no gene assigned.
- KLMA_60465_COP_coated [endoplasmic reticulum] -> KLMA 60465 COP coated [cytoplasm]. KLMA_60465_COPII_common_ERGLA_Sec12p_Sar1p_Sec23p_Sec24p_Erv29p COPII formation, no gene assigned.
- H2O [cytoplasm] + GTP [cytoplasm] + KLMA 60465 COP coated [cytoplasm] -> H+ [cytoplasm] + phosphate [cytoplasm] + GDP [cytoplasm] + KLMA_60465[Golgi] [Golgi]. KLMA_60465_COPII_common_ERGLA_Ypt1p_Uso1p_bug1p_Bet3p_Bet5p_Trs20p_Trs23p_Trs31p_Trs33p COPII fusion, no gene assigned.
- 9 H2O[endoplasmic reticulum] + 9 ATP [endoplasmic reticulum] + KLMA_60506 [endoplasmic reticulum] -> 9 H+[endoplasmic reticulum] + 9 phosphate [endoplasmic reticulum] + 9 ADP [endoplasmic reticulum] + KLMA_60506_misf [endoplasmic reticulum]. KLMA 60506 ERAD misfold sec Kar2p complex, no gene assigned.
- 90 H2O[endoplasmic reticulum] + 90 ATP [endoplasmic reticulum] + KLMA_60506_misf2 [endoplasmic reticulum] -> 90 H+[endoplasmic reticulum] + 90 phosphate [endoplasmic reticulum] + 90 ADP [endoplasmic reticulum] + KLMA_60506_misfolding_acc [endoplasmic reticulum]. KLMA 60506 cycle accumulation sec acc kar2p complex, no gene assigned.
- H2O[endoplasmic reticulum] + GTP [endoplasmic reticulum] + KLMA_60506 [endoplasmic reticulum] -> H+[endoplasmic reticulum] + GDP [endoplasmic reticulum] + phosphate [endoplasmic reticulum] + KLMA_60506_COP_coated [endoplasmic reticulum]. KLMA_60506_COPII_TransM_ERGL1B_sec_Sec12p_Sar1p_Sec23p_Sec24p_Bet1p_Bos1p_complex Pre budding complex forming for soluble proteins, no gene assigned.
- KLMA_60506_COP_coated [endoplasmic reticulum] -> KLMA 60506 COP coated [cytoplasm]. KLMA_60506_COPII_common_ERGLA_Sec12p_Sar1p_Sec23p_Sec24p_Erv29p COPII formation, no gene assigned.
- H2O [cytoplasm] + GTP [cytoplasm] + KLMA 60506 COP coated [cytoplasm] -> H+ [cytoplasm] + phosphate [cytoplasm] + GDP [cytoplasm] + KLMA_60506[Golgi] [Golgi]. KLMA_60506_COPII_common_ERGLA_Ypt1p_Uso1p_bug1p_Bet3p_Bet5p_Trs20p_Trs23p_Trs31p_Trs33p COPII fusion, no gene assigned.
- 20 H2O[endoplasmic reticulum] + 20 ATP [endoplasmic reticulum] + KLMA_60507 [endoplasmic reticulum] -> 20 H+[endoplasmic reticulum] + 20 phosphate [endoplasmic reticulum] + 20 ADP [endoplasmic reticulum] + KLMA_60507_misf [endoplasmic reticulum]. KLMA 60507 ERAD misfold sec Kar2p complex, no gene assigned.
- 200 H2O[endoplasmic reticulum] + 200 ATP [endoplasmic reticulum] + KLMA_60507_misf2 [endoplasmic reticulum] -> 200 H+[endoplasmic reticulum] + 200 phosphate [endoplasmic reticulum] + 200 ADP [endoplasmic reticulum] + KLMA_60507_misfolding_acc [endoplasmic reticulum]. KLMA 60507 cycle accumulation sec acc kar2p complex, no gene assigned.
- H2O[endoplasmic reticulum] + GTP [endoplasmic reticulum] + KLMA_60507 [endoplasmic reticulum] -> H+[endoplasmic reticulum] + GDP [endoplasmic reticulum] + phosphate [endoplasmic reticulum] + KLMA_60507_COP_coated [endoplasmic reticulum]. KLMA_60507_COPII_TransM_ERGL1B_sec_Sec12p_Sar1p_Sec23p_Sec24p_Bet1p_Bos1p_complex Pre budding complex forming for soluble proteins, no gene assigned.
- KLMA_60507_COP_coated [endoplasmic reticulum] -> KLMA 60507 COP coated [cytoplasm]. KLMA_60507_COPII_common_ERGLA_Sec12p_Sar1p_Sec23p_Sec24p_Erv29p COPII formation, no gene assigned.
- H2O [cytoplasm] + GTP [cytoplasm] + KLMA 60507 COP coated [cytoplasm] -> H+ [cytoplasm] + phosphate [cytoplasm] + GDP [cytoplasm] + KLMA_60507[Golgi] [Golgi]. KLMA_60507_COPII_common_ERGLA_Ypt1p_Uso1p_bug1p_Bet3p_Bet5p_Trs20p_Trs23p_Trs31p_Trs33p COPII fusion, no gene assigned.
- 2 H2O[endoplasmic reticulum] + KLMA_60515_G3M9 [endoplasmic reticulum] -> 2 D-glucose[endoplasmic reticulum] + KLMA_60515_G2M9 [endoplasmic reticulum]. KLMA_60515_ERNG_FLI_NG_Cwh41p_complex ER Glycan trimming I, no gene assigned.
- 2 H2O[endoplasmic reticulum] + KLMA_60515_G2M9 [endoplasmic reticulum] -> 2 D-glucose[endoplasmic reticulum] + KLMA_60515_G1M9 [endoplasmic reticulum]. KLMA_60515_ERNG_FLII_NG_Rot2p_complex ER Glycan trimming II, no gene assigned.
- 2 H2O[endoplasmic reticulum] + KLMA_60515_G1M9 [endoplasmic reticulum] -> 2 D-glucose[endoplasmic reticulum] + KLMA_60515_M9 [endoplasmic reticulum]. KLMA_60515_ERNG_FLIII_NG_Rot2p_complex ER Glycan trimming III, no gene assigned.
- 2 H2O[endoplasmic reticulum] + KLMA_60515_M9 [endoplasmic reticulum] -> 2 D-mannose [endoplasmic reticulum] + KLMA_60515_M8 [endoplasmic reticulum]. KLMA_60515_ERNG_FLIV_NG_Mns1p_complex ER demanosylation I, no gene assigned.
- H2O[endoplasmic reticulum] + GTP [endoplasmic reticulum] + KLMA_60515_M8 [endoplasmic reticulum] -> H+[endoplasmic reticulum] + GDP [endoplasmic reticulum] + phosphate [endoplasmic reticulum] + KLMA_60515_M8_COP_coated [endoplasmic reticulum]. KLMA_60515_M8_COPII_TransM_ERGL1B_sec_Sec12p_Sar1p_Sec23p_Sec24p_Bet1p_Bos1p_complex Pre budding complex forming for soluble proteins, no gene assigned.
- KLMA_60515_M8_COP_coated [endoplasmic reticulum] -> KLMA 60515 M8 COP coated [cytoplasm]. KLMA_60515_M8_COPII_common_ERGLA_Sec12p_Sar1p_Sec23p_Sec24p_Erv29p COPII formation, no gene assigned.
- H2O [cytoplasm] + GTP [cytoplasm] + KLMA 60515 M8 COP coated [cytoplasm] -> H+ [cytoplasm] + phosphate [cytoplasm] + GDP [cytoplasm] + KLMA 60515 M8[Golgi] [Golgi]. KLMA_60515_M8_COPII_common_ERGLA_Ypt1p_Uso1p_bug1p_Bet3p_Bet5p_Trs20p_Trs23p_Trs31p_Trs33p COPII fusion, no gene assigned.
- 7 H2O[endoplasmic reticulum] + 7 ATP [endoplasmic reticulum] + KLMA_60515_M9 [endoplasmic reticulum] -> 7 H+[endoplasmic reticulum] + 7 phosphate [endoplasmic reticulum] + 7 ADP [endoplasmic reticulum] + KLMA_60515_M9_misf [endoplasmic reticulum]. KLMA 60515 M9 ERAD misfold sec Kar2p complex, no gene assigned.
- 2 H2O[endoplasmic reticulum] + KLMA_60515_M9_misf_G1 [endoplasmic reticulum] -> 2 D-mannose [endoplasmic reticulum] + KLMA_60515_M9_misf_G2 [endoplasmic reticulum]. KLMA_60515_M9_ER demanosylation_s_ERAD3A_sec_Mns1p_complex, no gene assigned.
- 2 H2O[endoplasmic reticulum] + KLMA_60515_M9_misf_G2 [endoplasmic reticulum] -> 2 D-mannose [endoplasmic reticulum] + KLMA_60515_M9_misf_G3 [endoplasmic reticulum]. KLMA_60515_M9_ERNG_FL_NG_Htm1p_Pdi1P complex ER demanosylation, no gene assigned.
- 70 H2O[endoplasmic reticulum] + 70 ATP [endoplasmic reticulum] + KLMA_60515_M9_misf2 [endoplasmic reticulum] -> 70 H+[endoplasmic reticulum] + 70 phosphate [endoplasmic reticulum] + 70 ADP [endoplasmic reticulum] + KLMA_60515_M9_misfolding_acc [endoplasmic reticulum]. KLMA 60515 M9 cycle accumulation sec acc kar2p complex, no gene assigned.
- 5 H2O[endoplasmic reticulum] + KLMA_60520_G3M9 [endoplasmic reticulum] -> 5 D-glucose[endoplasmic reticulum] + KLMA_60520_G2M9 [endoplasmic reticulum]. KLMA_60520_ERNG_FLI_NG_Cwh41p_complex ER Glycan trimming I, no gene assigned.
- 5 H2O[endoplasmic reticulum] + KLMA_60520_G2M9 [endoplasmic reticulum] -> 5 D-glucose[endoplasmic reticulum] + KLMA_60520_G1M9 [endoplasmic reticulum]. KLMA_60520_ERNG_FLII_NG_Rot2p_complex ER Glycan trimming II, no gene assigned.
- 5 H2O[endoplasmic reticulum] + KLMA_60520_G1M9 [endoplasmic reticulum] -> 5 D-glucose[endoplasmic reticulum] + KLMA_60520_M9 [endoplasmic reticulum]. KLMA_60520_ERNG_FLIII_NG_Rot2p_complex ER Glycan trimming III, no gene assigned.
- 5 H2O[endoplasmic reticulum] + KLMA_60520_M9 [endoplasmic reticulum] -> 5 D-mannose [endoplasmic reticulum] + KLMA_60520_M8 [endoplasmic reticulum]. KLMA_60520_ERNG_FLIV_NG_Mns1p_complex ER demanosylation I, no gene assigned.
- H2O[endoplasmic reticulum] + GTP [endoplasmic reticulum] + KLMA_60520_M8 [endoplasmic reticulum] -> H+[endoplasmic reticulum] + GDP [endoplasmic reticulum] + phosphate [endoplasmic reticulum] + KLMA_60520_M8_COP_coated [endoplasmic reticulum]. KLMA_60520_M8_COPII_TransM_ERGL1B_sec_Sec12p_Sar1p_Sec23p_Sec24p_Bet1p_Bos1p_complex Pre budding complex forming for soluble proteins, no gene assigned.
- KLMA_60520_M8_COP_coated [endoplasmic reticulum] -> KLMA 60520 M8 COP coated [cytoplasm]. KLMA_60520_M8_COPII_common_ERGLA_Sec12p_Sar1p_Sec23p_Sec24p_Erv29p COPII formation, no gene assigned.
- H2O [cytoplasm] + GTP [cytoplasm] + KLMA 60520 M8 COP coated [cytoplasm] -> H+ [cytoplasm] + phosphate [cytoplasm] + GDP [cytoplasm] + KLMA 60520 M8[Golgi] [Golgi]. KLMA_60520_M8_COPII_common_ERGLA_Ypt1p_Uso1p_bug1p_Bet3p_Bet5p_Trs20p_Trs23p_Trs31p_Trs33p COPII fusion, no gene assigned.
- 17 H2O[endoplasmic reticulum] + 17 ATP [endoplasmic reticulum] + KLMA_60520_M9 [endoplasmic reticulum] -> 17 H+[endoplasmic reticulum] + 17 phosphate [endoplasmic reticulum] + 17 ADP [endoplasmic reticulum] + KLMA_60520_M9_misf [endoplasmic reticulum]. KLMA 60520 M9 ERAD misfold sec Kar2p complex, no gene assigned.
- 5 H2O[endoplasmic reticulum] + KLMA_60520_M9_misf_G1 [endoplasmic reticulum] -> 5 D-mannose [endoplasmic reticulum] + KLMA_60520_M9_misf_G2 [endoplasmic reticulum]. KLMA_60520_M9_ER demanosylation_s_ERAD3A_sec_Mns1p_complex, no gene assigned.
- 5 H2O[endoplasmic reticulum] + KLMA_60520_M9_misf_G2 [endoplasmic reticulum] -> 5 D-mannose [endoplasmic reticulum] + KLMA_60520_M9_misf_G3 [endoplasmic reticulum]. KLMA_60520_M9_ERNG_FL_NG_Htm1p_Pdi1P complex ER demanosylation, no gene assigned.
- 170 H2O[endoplasmic reticulum] + 170 ATP [endoplasmic reticulum] + KLMA_60520_M9_misf2 [endoplasmic reticulum] -> 170 H+[endoplasmic reticulum] + 170 phosphate [endoplasmic reticulum] + 170 ADP [endoplasmic reticulum] + KLMA_60520_M9_misfolding_acc [endoplasmic reticulum]. KLMA 60520 M9 cycle accumulation sec acc kar2p complex, no gene assigned.
- 8 H2O[endoplasmic reticulum] + 8 ATP [endoplasmic reticulum] + KLMA_60531 [endoplasmic reticulum] -> 8 H+[endoplasmic reticulum] + 8 phosphate [endoplasmic reticulum] + 8 ADP [endoplasmic reticulum] + KLMA_60531_misf [endoplasmic reticulum]. KLMA 60531 ERAD misfold sec Kar2p complex, no gene assigned.
- 80 H2O[endoplasmic reticulum] + 80 ATP [endoplasmic reticulum] + KLMA_60531_misf2 [endoplasmic reticulum] -> 80 H+[endoplasmic reticulum] + 80 phosphate [endoplasmic reticulum] + 80 ADP [endoplasmic reticulum] + KLMA_60531_misfolding_acc [endoplasmic reticulum]. KLMA 60531 cycle accumulation sec acc kar2p complex, no gene assigned.

Subsystem: Transport